1316414.3 (emmamglass/PATHGENN): Exchange and demand reactions
Organism: Enterococcus sp. HSIEG1
44 reactions.

Boundary reactions, extracellular, both ways: Riboflavin; Na+; Fe2+; Pyridoxol; L-Lysine; L-Tryptophan; Co2+; HYXN; L-Proline; L-Cysteine; Folate; L-Valine; L-Leucine; L-Methionine; Nicotinamide; Mn2+; L-Tyrosine; Cl-; Phosphate; L-Histidine; Thyminose; Ca2+; PAN; Mg; L-Isoleucine; BIOT; K+; L-Alanine; L-Arginine; L-Asparagine; L-Aspartate; L-Glutamine; L-Glutamate; Glycine; L-Phenylalanine; L-Serine; L-Threonine; D-Glucose.
Boundary reactions, cytosol, both ways: Nitrite; Sulfite; Oxalosuccinate; N2; Stachyose.
Boundary reactions, cytosol, leaves the system: Biomass.